One subsystem of Path2Models BMID000000142072, a genome-scale metabolic model of Streptococcus gallolyticus (strain ATCC 43143 / F-1867): 3 reactions and 2 genes.
The model assigns no subsystems; reactions are grouped by the KEGG pathway of their KEGG reaction, so a group may be only a fragment of its pathway. Arrows are two-way because the pipeline did not curate directions.

reaction | equation | compartment | EC | gene rule | PMID
L-Valine:2-oxoglutarate aminotransferase | 3-methyl-2-oxobutanoate + L-glutamate ⇌ L-valine zwitterion + 2-oxoglutarate | intracellular | 2.6.1.42, 2.6.1.6 | SGGB_0967 or SGGB_1861 | -
L-Isoleucine:2-oxoglutarate aminotransferase | 2-oxoglutarate + L-isoleucine zwitterion ⇌ (S)-3-methyl-2-oxovalerate + L-glutamate | intracellular | 2.6.1.42, 2.6.1.67 | SGGB_0967 | -
L-Leucine:2-oxoglutarate aminotransferase | 4-methyl-2-oxopentanoate + L-glutamate ⇌ L-leucine zwitterion + 2-oxoglutarate | intracellular | 2.6.1.42, 2.6.1.6, 2.6.1.67 | SGGB_0967 | -

Genes: SGGB_0967, SGGB_1861

Subsystem: Glucosinolate biosynthesis